Isoquinoline alkaloid biosynthesis in an organism or community that the file does not name
Subsystem of Ochrobactrum_SEED_model (davidarturolr/BCOM4102), a genome-scale metabolic model of an organism or community that the file does not name. It holds 4 reactions and 2 genes.
The model file names no subsystems; reactions are grouped by the subsystem or pathway that their identifiers have in BiGG, VMH, KEGG or MetaCyc, so a group may be only a fragment of its pathway.

1. S-adenosyl-L-methionine:(S)-coclaurine-N-methyltransferase, EC 2.1.1.115, 2.1.1.140
   S-Adenosyl-L-methionine + (S)-Coclaurine <=> S-Adenosyl-homocysteine + H+ + (S)-N-Methylcoclaurine  (cytosol_0)
   Genes: fig|6666666.757262.peg.1866

2. (S)-Tetrahydrocolumbamine:oxigen oxidoreductase, EC 1.3.3.8
   2 O2 + H+ + Isocorypalmine <=> 2 H2O2 + Columbamine  (cytosol_0)
   Genes: fig|6666666.757262.peg.640

3. tetrahydropalmatine:oxygen oxidoreductase, EC 1.3.3.8
   2 O2 + H+ + Tetrahydropalmatine <=> 2 H2O2 + Palmatine  (cytosol_0)
   Genes: fig|6666666.757262.peg.640

4. (S)-Tetrahydroberberine:oxigen oxidoreductase, EC 1.3.3.8
   2 O2 + H+ + (S)-Canadine <=> 2 H2O2 + Berberine  (cytosol_0)
   Genes: fig|6666666.757262.peg.640